Transport [c, p] in Saccharomyces cerevisiae S288C
Subsystem of Model Exported from COBRA Toolbox (hongzhonglu/yeast_GEM_multi_omics_analysis), a genome-scale metabolic model of Saccharomyces cerevisiae S288C. It holds 28 reactions and 1 gene.

1. ADP/ATP transporter
   ADP (s_0399) + ATP (s_0434) + H+ (s_0801) => ADP (s_0394) + ATP (s_0439) + H+ (s_0794)  (cytoplasm)
   Genes: ANT1

2. AMP/ATP transporter
   AMP (s_0426) + ATP (s_0434) + H+ (s_0801) => AMP (s_0423) + ATP (s_0439) + H+ (s_0794)  (cytoplasm)
   Genes: ANT1

3. 4-hydroxy-2-oxoglutarate transport
   4-hydroxy-2-oxoglutarate (s_0282) <=> 4-hydroxy-2-oxoglutarate (s_0284)  (cytoplasm)

4. acetylcarnitine transport
   O-acetylcarnitine (s_1237) => O-acetylcarnitine (s_1235)  (cytoplasm)

5. AKG transporter, peroxisome
   2-oxoglutarate (s_0180) <=> 2-oxoglutarate (s_0184)  (cytoplasm)

6. aspartate-glutamate transporter
   L-aspartate (s_0973) + L-glutamate (s_0995) <=> L-aspartate (s_0976) + L-glutamate (s_0991)  (cytoplasm)

7. carnitine transport
   (R)-carnitine (s_0021) => (R)-carnitine (s_0024)  (cytoplasm)

8. carnitine-acetylcarnitine carrier
   (R)-carnitine (s_0021) + O-acetylcarnitine (s_1237) => (R)-carnitine (s_0024) + O-acetylcarnitine (s_1235)  (cytoplasm)

9. CO2 transport
   carbon dioxide (s_0456) <=> carbon dioxide (s_0462)  (cytoplasm)

10. coenzyme A transport
   coenzyme A (s_0534) <=> coenzyme A (s_0529)  (cytoplasm)

11. diphosphate transport
   diphosphate (s_0633) <=> diphosphate (s_0638)  (cytoplasm)

12. fatty acid transport
   octanoate (s_1248) <=> octanoate (s_1253)  (cytoplasm)

13. glyoxylate transport
   glyoxylate (s_0779) <=> glyoxylate (s_0781)  (cytoplasm)

14. H+ diffusion
   H+ (s_0794) <=> H+ (s_0801)  (cytoplasm)

15. L-erythro-4-hydroxyglutamate transport
   erythro-4-hydroxy-L-glutamic acid (s_0677) <=> erythro-4-hydroxy-L-glutamic acid (s_0679)  (cytoplasm)

16. NMN transport
   NMN (s_1224) <=> NMN (s_1228)  (cytoplasm)

17. O2 transport
   oxygen (s_1275) <=> oxygen (s_1279)  (cytoplasm)

18. oxidized thioredoxin transport
   TRX1 disulphide (s_1620) <=> TRX1 disulphide (s_1623)  (cytoplasm)

19. reduced thioredoxin transport
   TRX1 (s_1616) <=> TRX1 (s_1619)  (cytoplasm)

20. tyrosine transport
   L-tyrosine (s_1051) <=> L-tyrosine (s_1054)  (cytoplasm)

21. water diffusion
   H2O (s_0803) <=> H2O (s_0809)  (cytoplasm)

22. butyrate (n-C4:0) transport, cytoplasm-peroxisome
   butyrate (s_2828) <=> butyrate (s_2882)  (cytoplasm)

23. hexanoate (n-C6:0) transport, cytoplasm-peroxisome
   hexanoate (s_2829) <=> hexanoate (s_2883)  (cytoplasm)

24. 3-(4-hydroxyphenyl)pyruvate transport
   3-(4-hydroxyphenyl)pyruvate (s_0204) + H+ (s_0794) <=> 3-(4-hydroxyphenyl)pyruvate (s_0206) + H+ (s_0801)  (cytoplasm)

25. propionate transport, cytosol
   propionate (s_4251) <=> propionate (s_4250)  (cytoplasm)
   Note: added for FA ester pathways (PR #190)

26. citrate/isocitrate antiport
   citrate (s_0522) + isocitrate (s_0942) <=> citrate (s_0525) + isocitrate (s_0940)  (cytoplasm)

27. citrate/malate antiport
   (S)-malate (s_0066) + citrate (s_0525) <=> (S)-malate (s_0069) + citrate (s_0522)  (cytoplasm)

28. malate/oxaloacetate shuttle
   (S)-malate (s_0069) + oxaloacetate (s_1271) <=> (S)-malate (s_0066) + oxaloacetate (s_1274)  (cytoplasm)